Citric Acid Cycle in an organism or community that the file does not name
Subsystem of GCF_964243965.1 (pascalaldo/bigg_models_data), a genome-scale metabolic model of an organism or community that the file does not name. It holds 8 reactions and 6 genes.
The model file names no subsystems; reactions are grouped by the subsystem or pathway that their identifiers have in BiGG, VMH, KEGG or MetaCyc, so a group may be only a fragment of its pathway.

- CoA + S Succinyldihydrolipoamide => Dihydrolipoamide + Succinyl-CoA in the cytosol. Oxoglutarate dehydrogenase (dihydrolipoamide S-succinyltransferase) (EC 2.3.1.61), no gene assigned.
- Fumarate + H2O <=> L-Malate in the cytosol. Fumarase (EC 4.2.1.2), encoded by CLOINNGCF_964243965_07890.
- L-Malate + NAD+ <=> H+ + NADH + Oxaloacetate in the cytosol. Malate dehydrogenase (EC 1.1.1.299, 1.1.1.37), encoded by CLOINNGCF_964243965_01575.
- Acetyl-CoA + H2O + Oxaloacetate => Citrate + CoA + H+ in the cytosol. Citrate synthase (EC 2.3.3.1, 2.3.3.16, 2.3.3.3), encoded by CLOINNGCF_964243965_09215 or CLOINNGCF_964243965_12210.
- Citrate <=> Isocitrate in the cytosol. Aconitate hydratase (EC 4.2.1.3), encoded by CLOINNGCF_964243965_09220.
- Cis-Aconitate + H2O <=> Isocitrate in the cytosol. Aconitase (half-reaction B, Isocitrate hydro-lyase) (EC 4.2.1.3), encoded by CLOINNGCF_964243965_09220.
- Isocitrate + NADP+ <=> 2-Oxoglutarate + CO2 + NADPH in the cytosol. Isocitrate dehydrogenase (NADP) (EC 1.1.1.42), encoded by CLOINNGCF_964243965_09210.
- Citrate <=> Cis-Aconitate + H2O in the cytosol. Aconitase (half-reaction A, Citrate hydro-lyase) (EC 4.2.1.3), encoded by CLOINNGCF_964243965_09220.